C_beijerinckii_791 (DriesClose/Validation-PaRMMoSaHN), a genome-scale metabolic model of an organism or community that the file does not name: subsystems with one or two reactions (part 4 of 5)

PWY-8416
- CTP + Ribitol 5-phosphate <=> PPi + H+ + CDP-ribitol in the cytosol. CTP:D-ribitol-5-phosphate cytidylyltransferase (EC 2.7.7.40), encoded by HFBJIN_05975.

L-ascorbate biosynthesis III
- H+ + FAD + Sorbitol => FADH2 + L-Sorbose in the cytosol. D-Sorbitol:(acceptor) 1-oxidoreductase (EC 1.1.99.21), encoded by HFBJIN_12485.

2-keto-L-gulonate biosynthesis
- H+ + FAD + Sorbitol => FADH2 + L-Sorbose in the cytosol. D-Sorbitol:(acceptor) 1-oxidoreductase (EC 1.1.99.21), encoded by HFBJIN_12485.

D-galactose degradation II
- H2O + L-Gulonolactone <=> H+ + Gulonate in the cytosol. L-Gulono-1,4-lactone lactonohydrolase (EC 3.1.1.17), no gene assigned.

naphthalene degradation (aerobic)
- H2O + NAD + Salicylaldehyde <=> 2 H+ + NADH + SALC in the cytosol. salicylaldehyde:NAD+ oxidoreductase (EC 1.2.1.65), encoded by HFBJIN_04055 or HFBJIN_11770 or HFBJIN_13430 or HFBJIN_25270.

carbaryl degradation
- H2O + NAD + Salicylaldehyde <=> 2 H+ + NADH + SALC in the cytosol. salicylaldehyde:NAD+ oxidoreductase (EC 1.2.1.65), encoded by HFBJIN_04055 or HFBJIN_11770 or HFBJIN_13430 or HFBJIN_25270.

(R,R)-butanediol degradation
- NAD + BDOH <=> H+ + NADH + ACTN in the cytosol. (R,R)-Butane-2,3-diol:NAD+ oxidoreductase (EC 1.1.1.4, 1.1.1.74), encoded by HFBJIN_02985 or HFBJIN_07930.

(R,R)-butanediol biosynthesis
- NAD + BDOH <=> H+ + NADH + ACTN in the cytosol. (R,R)-Butane-2,3-diol:NAD+ oxidoreductase (EC 1.1.1.4, 1.1.1.74), encoded by HFBJIN_02985 or HFBJIN_07930.

5-hydroxymethylfurfural degradation
- ATP + CoA + 2-Furoate => PPi + AMP + 2-Furoyl-CoA in the cytosol. 2-Furoate:CoA ligase (AMP-forming) (EC 6.2.1.31), encoded by HFBJIN_10905.

furfural degradation
- ATP + CoA + 2-Furoate => PPi + AMP + 2-Furoyl-CoA in the cytosol. 2-Furoate:CoA ligase (AMP-forming) (EC 6.2.1.31), encoded by HFBJIN_10905.

chlorogenic acid degradation
- H2O + Chlorogenate => H+ + Quinate + Caffeate in the cytosol. Chlorogenate hydroloase (EC 3.1.1.42), encoded by HFBJIN_11435.

D-arabinose degradation IV
- D-Arabinonate => H2O + 2-Dehydro-3-deoxy-D-xylonate in the cytosol. D-Arabinonate hydro-lyase (EC 4.2.1.5), encoded by HFBJIN_09500.

gallate biosynthesis
- 5-Dehydroquinate => H2O + 3-Dehydroshikimate in the cytosol. 3-Dehydroquinate hydro-lyase (EC 4.2.1.10), encoded by HFBJIN_23230.

quinate degradation I
- 5-Dehydroquinate => H2O + 3-Dehydroshikimate in the cytosol. 3-Dehydroquinate hydro-lyase (EC 4.2.1.10), encoded by HFBJIN_23230.

serotonin and melatonin biosynthesis
- S-Adenosyl-L-methionine + N-Acetylserotonin <=> H+ + S-Adenosyl-homocysteine + Melatonin in the cytosol. S-Adenosyl-L-homocysteine:N-acetylserotonin O-methyltransferase (EC 2.1.1.4), encoded by HFBJIN_20960.
- S-Adenosyl-L-methionine + 5-Hydroxyindoleacetate <=> H+ + S-Adenosyl-homocysteine + 5-Methoxyindoleacetate in the cytosol. S-Adenosyl-L-methionine:N-acetylserotonin O-methyltransferase (EC 2.1.1.4), encoded by HFBJIN_20960.

beta-pyrazole-1-ylalanine biosynthesis
- O-Acetyl-L-serine + Pyrazole => H+ + Acetate + beta-Pyrazol-1-ylalanine in the cytosol. O3-acetyl-L-serine:pyrazole 1-(2-amino-2-carboxyethyl)transferase (EC 2.5.1.51), encoded by HFBJIN_03150 or HFBJIN_03415 or HFBJIN_22395.

biotin biosynthesis from 8-amino-7-oxononanoate II
- CO2 + ATP + 7-8-Diaminononanoate => Phosphate + 3 H+ + ADP + Dethiobiotin in the cytosol. 7,8-Diaminononanoate:carbon-dioxide cyclo-ligase (EC 6.3.3.3), no gene assigned.
- 2 S-Adenosyl-L-methionine + Dethiobiotin + 2 Reducedferredoxin + S => 2 L-Methionine + BIOT + 2 Oxidizedferredoxin + 2 5'-Deoxyadenosine in the cytosol. Dethiobiotin:sulfur sulfurtransferase (EC 2.8.1.6), encoded by HFBJIN_09885.

biotin biosynthesis from 8-amino-7-oxononanoate III
- CO2 + ATP + 7-8-Diaminononanoate => Phosphate + 3 H+ + ADP + Dethiobiotin in the cytosol. 7,8-Diaminononanoate:carbon-dioxide cyclo-ligase (EC 6.3.3.3), no gene assigned.
- 2 S-Adenosyl-L-methionine + Dethiobiotin + 2 Reducedferredoxin + S => 2 L-Methionine + BIOT + 2 Oxidizedferredoxin + 2 5'-Deoxyadenosine in the cytosol. Dethiobiotin:sulfur sulfurtransferase (EC 2.8.1.6), encoded by HFBJIN_09885.

creatinine degradation II
- 2 H2O + ATP + N-Methylhydantoin => Phosphate + 2 H+ + ADP + N-Carbamoylsarcosine in the cytosol. N-Methylimidazolidine-2,4-dione amidohydrolase (ATP-hydrolysing) (EC 3.5.2.14), encoded by HFBJIN_18095.

8-amino-7-oxononanoate biosynthesis III
- H+ + L-Alanine + Pimeloyl-CoA => CO2 + CoA + 8-Amino-7-oxononanoate in the cytosol. 6-Carboxyhexanoyl-CoA:L-alanine C-carboxyhexanoyltransferase (decarboxylating) (EC 2.3.1.47), no gene assigned.

8-amino-7-oxononanoate biosynthesis II
- H+ + L-Alanine + Pimeloyl-CoA => CO2 + CoA + 8-Amino-7-oxononanoate in the cytosol. 6-Carboxyhexanoyl-CoA:L-alanine C-carboxyhexanoyltransferase (decarboxylating) (EC 2.3.1.47), no gene assigned.

thiamine diphosphate biosynthesis II (Bacillus)
- 4-Methyl-5--2-phosphoethyl-thiazole + 4-Amino-2-methyl-5-diphosphomethylpyrimidine => PPi + Thiamine phosphate in the cytosol. 2-methyl-4-amino-5-hydroxymethylpyrimidine-diphosphate:4-methyl-5-(2-phosphoethyl)-thiazole 2-methyl-4-aminopyridine-5-methenyltransferase (EC 2.5.1.3), encoded by HFBJIN_22855.
- H+ + 4-Amino-2-methyl-5-diphosphomethylpyrimidine + 2-(2-Carboxy-4-methylthiazol-5-yl)ethyl phosphate => PPi + CO2 + Thiamine phosphate in the cytosol. thiamine-phosphate diphosphorylase (EC 2.5.1.3), encoded by HFBJIN_22855.

thiamine diphosphate biosynthesis I (E. coli)
- 4-Methyl-5--2-phosphoethyl-thiazole + 4-Amino-2-methyl-5-diphosphomethylpyrimidine => PPi + Thiamine phosphate in the cytosol. 2-methyl-4-amino-5-hydroxymethylpyrimidine-diphosphate:4-methyl-5-(2-phosphoethyl)-thiazole 2-methyl-4-aminopyridine-5-methenyltransferase (EC 2.5.1.3), encoded by HFBJIN_22855.
- H+ + 4-Amino-2-methyl-5-diphosphomethylpyrimidine + 2-(2-Carboxy-4-methylthiazol-5-yl)ethyl phosphate => PPi + CO2 + Thiamine phosphate in the cytosol. thiamine-phosphate diphosphorylase (EC 2.5.1.3), encoded by HFBJIN_22855.

indolmycin biosynthesis
- L-Glutamate5-semialdehyde => H2O + H+ + 1-Pyrroline-5-carboxylate in the cytosol. L-glutamate 5-semialdehyde dehydratase (spontaneous), no gene assigned.

phytate degradation I
- H2O + Phytate => Phosphate + H+ + Inositol 1,2,3,5,6-pentakisphosphate in the cytosol. myo-inositol-hexakisphosphate 4-phosphohydrolase (EC 3.1.3.62, 3.1.3.26), encoded by HFBJIN_20330 or HFBJIN_25230.
- H2O + Phytate => Phosphate + 6 H+ + (1R,2R,3S,4R,5S,6S)-6-hydroxycyclohexane-1,2,3,4,5-pentayl pentakis(phosphate) in the cytosol. myo-inositol-hexakisphosphate 4-phosphohydrolase (EC 3.1.3.62, 3.1.3.26), encoded by HFBJIN_20330 or HFBJIN_25230.

phytate degradation II
- H2O + Phytate => Phosphate + H+ + Inositol 1,2,3,5,6-pentakisphosphate in the cytosol. myo-inositol-hexakisphosphate 4-phosphohydrolase (EC 3.1.3.62, 3.1.3.26), encoded by HFBJIN_20330 or HFBJIN_25230.

D-myo-inositol (1,3,4)-trisphosphate biosynthesis
- H2O + Phytate => Phosphate + H+ + Inositol 1,2,3,5,6-pentakisphosphate in the cytosol. myo-inositol-hexakisphosphate 4-phosphohydrolase (EC 3.1.3.62, 3.1.3.26), encoded by HFBJIN_20330 or HFBJIN_25230.

hydroxymethylpyrimidine salvage
- ATP + Toxopyrimidine => H+ + ADP + 4-Amino-5-phosphomethyl-2-methylpyrimidine in the cytosol. ATP:4-amino-5-hydroxymethyl-2-methylpyrimidine 5-phosphotransferase (EC 2.7.1.49), encoded by HFBJIN_22870.
- H+ + ATP + 4-Amino-5-phosphomethyl-2-methylpyrimidine <=> ADP + 4-Amino-2-methyl-5-diphosphomethylpyrimidine in the cytosol. ATP:4-amino-2-methyl-5-phosphomethylpyrimidine phosphotransferase (EC 2.7.4.7), encoded by HFBJIN_22870.

6-hydroxymethyl-dihydropterin diphosphate biosynthesis V (Pyrococcus)
- ATP + 6-hydroxymethyl dihydropterin => H+ + AMP + 2-Amino-4-hydroxy-6-hydroxymethyl-7-8-dihydropteridinediphosphate in the cytosol. ATP:2-amino-4-hydroxy-6-hydroxymethyl-7,8-dihydropteridine 6'-pyrophosphotransferase (EC 2.7.6.3), encoded by HFBJIN_01230.
- ATP + 2-amino-6-[1-hydroxyethyl]-7-methyl-7,8-dihydropterin => 2 H+ + AMP + [1-(2-amino-7-methyl-4-oxo-7,8-dihydro-3H-pteridin-6-yl)]ethyl diphosphate in the cytosol. 2-amino-4-hydroxy-6-hydroxymethyldihydropteridine diphosphokinase (EC 2.7.6.3), encoded by HFBJIN_01230.

morphine biosynthesis
- NAD + Morphine <=> H+ + NADH + Morphinone in the cytosol. morphine:NAD+ 6-oxidoreductase (EC 1.1.1.218), encoded by HFBJIN_18060 or HFBJIN_19080.
- NADP + Morphine <=> H+ + NADPH + Morphinone in the cytosol. morphine:NAD(P)+ 6-oxidoreductase (EC 1.1.1.218), encoded by HFBJIN_18060 or HFBJIN_19080.

eumelanin biosynthesis
- L-Dopachrome => DHICA in the cytosol. L-Dopachrome delta7-delta2-isomerase (EC 5.3.3.12), encoded by HFBJIN_24515.

berberine biosynthesis
- O2 + (+)-Reticuline => H2O2 + (S)-Scoulerine in the cytosol. (S)-Reticuline:oxygen oxidoreductase (methylene-bridge-forming) (EC 1.21.3.3, 1.5.3.9), encoded by HFBJIN_17955 or HFBJIN_19255 or HFBJIN_20265.

sanguinarine and macarpine biosynthesis
- O2 + (+)-Reticuline => H2O2 + (S)-Scoulerine in the cytosol. (S)-Reticuline:oxygen oxidoreductase (methylene-bridge-forming) (EC 1.21.3.3, 1.5.3.9), encoded by HFBJIN_17955 or HFBJIN_19255 or HFBJIN_20265.

palmatine biosynthesis
- O2 + (+)-Reticuline => H2O2 + (S)-Scoulerine in the cytosol. (S)-Reticuline:oxygen oxidoreductase (methylene-bridge-forming) (EC 1.21.3.3, 1.5.3.9), encoded by HFBJIN_17955 or HFBJIN_19255 or HFBJIN_20265.

dehydroscoulerine biosynthesis
- O2 + (+)-Reticuline => H2O2 + (S)-Scoulerine in the cytosol. (S)-Reticuline:oxygen oxidoreductase (methylene-bridge-forming) (EC 1.21.3.3, 1.5.3.9), encoded by HFBJIN_17955 or HFBJIN_19255 or HFBJIN_20265.

noscapine biosynthesis
- O2 + (+)-Reticuline => H2O2 + (S)-Scoulerine in the cytosol. (S)-Reticuline:oxygen oxidoreductase (methylene-bridge-forming) (EC 1.21.3.3, 1.5.3.9), encoded by HFBJIN_17955 or HFBJIN_19255 or HFBJIN_20265.

chelerythrine biosynthesis
- O2 + (+)-Reticuline => H2O2 + (S)-Scoulerine in the cytosol. (S)-Reticuline:oxygen oxidoreductase (methylene-bridge-forming) (EC 1.21.3.3, 1.5.3.9), encoded by HFBJIN_17955 or HFBJIN_19255 or HFBJIN_20265.

coptisine biosynthesis
- O2 + (+)-Reticuline => H2O2 + (S)-Scoulerine in the cytosol. (S)-Reticuline:oxygen oxidoreductase (methylene-bridge-forming) (EC 1.21.3.3, 1.5.3.9), encoded by HFBJIN_17955 or HFBJIN_19255 or HFBJIN_20265.

epiberberine biosynthesis
- O2 + (+)-Reticuline => H2O2 + (S)-Scoulerine in the cytosol. (S)-Reticuline:oxygen oxidoreductase (methylene-bridge-forming) (EC 1.21.3.3, 1.5.3.9), encoded by HFBJIN_17955 or HFBJIN_19255 or HFBJIN_20265.

4-nitrotoluene degradation II
- H2O + NAD + 2-Aminomuconate semialdehyde <=> 3 H+ + NADH + o-Aminomuconate in the cytosol. 2-Aminomuconate semialdehyde:NAD+ 6-oxidoreductase (EC 1.2.1.32), encoded by HFBJIN_04055 or HFBJIN_11770 or HFBJIN_13430 or HFBJIN_25270.
- H2O + NAD + 2-Hydroxy-5-methyl-cis,cis-muconic semialdehyde <=> 2 H+ + NADH + 2-Hydroxy-5-methyl-cis,cis-muconate in the cytosol. 2-hydroxy-5-methyl-cis,cis-muconic semialdehyde:NAD+ 6-oxidoreductase (EC 1.2.1.32), encoded by HFBJIN_04055 or HFBJIN_11770 or HFBJIN_13430 or HFBJIN_25270.

4-chloronitrobenzene degradation
- H2O + NAD + 2-Aminomuconate semialdehyde <=> 3 H+ + NADH + o-Aminomuconate in the cytosol. 2-Aminomuconate semialdehyde:NAD+ 6-oxidoreductase (EC 1.2.1.32), encoded by HFBJIN_04055 or HFBJIN_11770 or HFBJIN_13430 or HFBJIN_25270.
- H2O + NAD + 2-Hydroxy-5-methyl-cis,cis-muconic semialdehyde <=> 2 H+ + NADH + 2-Hydroxy-5-methyl-cis,cis-muconate in the cytosol. 2-hydroxy-5-methyl-cis,cis-muconic semialdehyde:NAD+ 6-oxidoreductase (EC 1.2.1.32), encoded by HFBJIN_04055 or HFBJIN_11770 or HFBJIN_13430 or HFBJIN_25270.

2-amino-3-carboxymuconate semialdehyde degradation to glutaryl-CoA
- H2O + NAD + 2-Aminomuconate semialdehyde <=> 3 H+ + NADH + o-Aminomuconate in the cytosol. 2-Aminomuconate semialdehyde:NAD+ 6-oxidoreductase (EC 1.2.1.32), encoded by HFBJIN_04055 or HFBJIN_11770 or HFBJIN_13430 or HFBJIN_25270.
- H2O + NAD + 2-Hydroxy-5-methyl-cis,cis-muconic semialdehyde <=> 2 H+ + NADH + 2-Hydroxy-5-methyl-cis,cis-muconate in the cytosol. 2-hydroxy-5-methyl-cis,cis-muconic semialdehyde:NAD+ 6-oxidoreductase (EC 1.2.1.32), encoded by HFBJIN_04055 or HFBJIN_11770 or HFBJIN_13430 or HFBJIN_25270.

2-amino-3-carboxymuconate semialdehyde degradation to 2-hydroxypentadienoate
- H2O + NAD + 2-Aminomuconate semialdehyde <=> 3 H+ + NADH + o-Aminomuconate in the cytosol. 2-Aminomuconate semialdehyde:NAD+ 6-oxidoreductase (EC 1.2.1.32), encoded by HFBJIN_04055 or HFBJIN_11770 or HFBJIN_13430 or HFBJIN_25270.
- H2O + NAD + 2-Hydroxy-5-methyl-cis,cis-muconic semialdehyde <=> 2 H+ + NADH + 2-Hydroxy-5-methyl-cis,cis-muconate in the cytosol. 2-hydroxy-5-methyl-cis,cis-muconic semialdehyde:NAD+ 6-oxidoreductase (EC 1.2.1.32), encoded by HFBJIN_04055 or HFBJIN_11770 or HFBJIN_13430 or HFBJIN_25270.

2-aminophenol degradation
- H2O + NAD + 2-Aminomuconate semialdehyde <=> 3 H+ + NADH + o-Aminomuconate in the cytosol. 2-Aminomuconate semialdehyde:NAD+ 6-oxidoreductase (EC 1.2.1.32), encoded by HFBJIN_04055 or HFBJIN_11770 or HFBJIN_13430 or HFBJIN_25270.
- H2O + NAD + 2-Hydroxy-5-methyl-cis,cis-muconic semialdehyde <=> 2 H+ + NADH + 2-Hydroxy-5-methyl-cis,cis-muconate in the cytosol. 2-hydroxy-5-methyl-cis,cis-muconic semialdehyde:NAD+ 6-oxidoreductase (EC 1.2.1.32), encoded by HFBJIN_04055 or HFBJIN_11770 or HFBJIN_13430 or HFBJIN_25270.

L-rhamnose degradation III
- NAD + L-Rhamnofuranose <=> H+ + NADH + L-Rhamno-1,4-lactone in the cytosol. L-Rhamnofuranose:NAD+ 1-oxidoreductase (EC 1.1.1.173), encoded by HFBJIN_02600 or HFBJIN_05825 or HFBJIN_09600 or HFBJIN_12485 or HFBJIN_19930.
- NAD + L-Fucose <=> H+ + NADH + L-Fucono-1,5-lactone in the cytosol. L-fucose:NAD+ 1-oxidoreductase (EC 1.1.1.173), encoded by HFBJIN_02600 or HFBJIN_05825 or HFBJIN_09600 or HFBJIN_12485 or HFBJIN_19930.

2-carboxy-1,4-naphthoquinol biosynthesis
- ATP + CoA + Succinylbenzoate => PPi + H+ + AMP + Succinylbenzoyl-CoA in the cytosol. O-Succinylbenzoate:CoA ligase (AMP-forming) (EC 6.2.1.26), encoded by HFBJIN_10905.

mimosine biosynthesis
- O-Acetyl-L-serine + 3,4-Dihydroxypyridine <=> 2 H+ + Acetate + 3-(3,4-Dihydroxypyridin-1-yl)-L-alanine in the cytosol. O3-Acetyl-L-serine acetate-lyase (adding 3,4-dihydroxypyridin-1-yl) (EC 2.5.1.52), encoded by HFBJIN_03150 or HFBJIN_03415 or HFBJIN_22395.

2-aminoethylphosphonate degradation II
- Pyruvate + Ciliatine <=> L-Alanine + Phosphonoacetaldehyde in the cytosol. (2-Aminoethyl)phosphonate:pyruvate aminotransferase (EC 2.6.1.37), encoded by HFBJIN_22290.

L-serine biosynthesis I
- 2-Oxoglutarate + phosphoserine <=> L-Glutamate + 3-Phosphonooxypyruvate in the cytosol. 3-Phosphoserine:2-oxoglutarate aminotransferase (EC 2.6.1.52), encoded by HFBJIN_00425.
- 2-Oxoglutarate + 4-(Phosphonooxy)-threonine <=> L-Glutamate + 2-Oxo-3-hydroxy-4-phosphobutanoate in the cytosol. O-Phospho-4-hydroxy-L-threonine:2-oxoglutarate aminotransferase (EC 2.6.1.52), encoded by HFBJIN_00425.

L-arginine degradation II (AST pathway)
- 2-Oxoglutarate + N2-Succinyl-L-ornithine <=> L-Glutamate + N-Succinyl-L-glutamate 5-semialdehyde in the cytosol. N2-succinyl-L-ornithine:2-oxoglutarate 5-aminotransferase (EC 2.6.1.81), encoded by HFBJIN_10025 or HFBJIN_22345 or HFBJIN_22985 or HFBJIN_25260.
- H2O + NAD + N-Succinyl-L-glutamate 5-semialdehyde <=> 2 H+ + NADH + N-Succinyl-L-glutamate in the cytosol. N-succinyl-L-glutamate 5-semialdehyde:NAD+ oxidoreductase (EC 1.2.1.71), encoded by HFBJIN_04055 or HFBJIN_10130 or HFBJIN_11770 or HFBJIN_13430 or HFBJIN_25270.

ergosterol biosynthesis I
- S-Adenosyl-L-methionine + Zymosterol => H+ + S-Adenosyl-homocysteine + Fecosterol in the cytosol. S-Adenosyl-L-methionine:zymosterol C-methyltransferase (EC 2.1.1.41), encoded by HFBJIN_20955 or HFBJIN_25540.
- S-Adenosyl-L-methionine + Cycloartenol => H+ + S-Adenosyl-homocysteine + 24-Methylenecycloartanol in the cytosol. rxn07312 (EC 2.1.1.41), encoded by HFBJIN_20955 or HFBJIN_25540.

24-epi-campesterol, fucosterol, and clionasterol biosynthesis (diatoms)
- S-Adenosyl-L-methionine + Zymosterol => H+ + S-Adenosyl-homocysteine + Fecosterol in the cytosol. S-Adenosyl-L-methionine:zymosterol C-methyltransferase (EC 2.1.1.41), encoded by HFBJIN_20955 or HFBJIN_25540.
- S-Adenosyl-L-methionine + Cycloartenol => H+ + S-Adenosyl-homocysteine + 24-Methylenecycloartanol in the cytosol. rxn07312 (EC 2.1.1.41), encoded by HFBJIN_20955 or HFBJIN_25540.

UDP-N,N'-diacetylbacillosamine biosynthesis
- 2-Oxoglutarate + UDP-2-acetamido-4-amino-2,4,6-trideoxyglucose <=> L-Glutamate + UDP-2-acetamido-4-dehydro-2,6-dideoxyglucose in the cytosol. UDP-2-acetamido-4-amino-2,4,6-trideoxyglucose:2-oxoglutarate aminotransferase (EC 2.6.1.34, 2.6.1.91), encoded by HFBJIN_23920.

CMP-diacetamido-8-epilegionaminic acid biosynthesis
- 2-Oxoglutarate + UDP-2-acetamido-4-amino-2,4,6-trideoxyglucose <=> L-Glutamate + UDP-2-acetamido-4-dehydro-2,6-dideoxyglucose in the cytosol. UDP-2-acetamido-4-amino-2,4,6-trideoxyglucose:2-oxoglutarate aminotransferase (EC 2.6.1.34, 2.6.1.91), encoded by HFBJIN_23920.

proline to cytochrome bo oxidase electron transfer
- 2 H+ + NADH + 4-Hydroxy-L-glutamate <=> H2O + NAD + L-4-Hydroxyglutamatesemialdehyde in the cytosol. L-erythro-4-Hydroxyglutamate:NAD+ oxidoreductase (EC 1.2.1.88, 1.5.1.12), encoded by HFBJIN_04055 or HFBJIN_11770 or HFBJIN_13430 or HFBJIN_25270.
- L-Proline + Ubiquinone-8 => H+ + 1-Pyrroline-5-carboxylate + Ubiquinol-8 in the cytosol. proline oxidase (EC 1.5.1.2), encoded by HFBJIN_26300.

(5R)-carbapenem carboxylate biosynthesis
- 2 H+ + NADH + 4-Hydroxy-L-glutamate <=> H2O + NAD + L-4-Hydroxyglutamatesemialdehyde in the cytosol. L-erythro-4-Hydroxyglutamate:NAD+ oxidoreductase (EC 1.2.1.88, 1.5.1.12), encoded by HFBJIN_04055 or HFBJIN_11770 or HFBJIN_13430 or HFBJIN_25270.
- L-Proline + Ubiquinone-8 => H+ + 1-Pyrroline-5-carboxylate + Ubiquinol-8 in the cytosol. proline oxidase (EC 1.5.1.2), encoded by HFBJIN_26300.

nylon-6 oligomer degradation
- H2O + NADP + 6-Oxohexanoate <=> 2 H+ + NADPH + Adipate in the cytosol. 6-Oxohexanoate:NADP oxidoreductase (EC 1.2.1.4), encoded by HFBJIN_04055 or HFBJIN_11770 or HFBJIN_13430 or HFBJIN_25270.

4-toluenesulfonate degradation I
- NAD + 4-Sulfobenzyl alcohol <=> H+ + NADH + 4-Sulfobenzaldehyde in the cytosol. 4-(hydroxymethyl)benzenesulfonate:NAD+ oxidoreductase (EC 1.1.1.257), encoded by HFBJIN_04055 or HFBJIN_11770 or HFBJIN_13430 or HFBJIN_25270.
- H2O + NAD + 4-Sulfobenzaldehyde <=> 2 H+ + NADH + 4-Sulfobenzoate in the cytosol. 4-formylbenzenesulfonate:NAD+ oxidoreductase (EC 1.2.1.62), encoded by HFBJIN_04055 or HFBJIN_11770 or HFBJIN_13430 or HFBJIN_25270.

formaldehyde oxidation III (mycothiol-dependent)
- NAD + Formaldehyde + Mycothiol <=> H+ + NADH + S-Formylmycothiol in the cytosol. formaldehyde:NAD+ oxidoreductase (mycothiol-formylating) (EC 1.1.1.306, 1.2.1.66), encoded by HFBJIN_19760.
- NAD + (1S,2R,3R,4S,5S,6R)-2,3,4,5,6-pentahydroxycyclohexyl 2-{[N-acetyl-S-(hydroxymethyl)-L-cysteinyl]amino}-2-deoxy-alpha-D-glucopyranoside <=> H+ + NADH + S-Formylmycothiol in the cytosol. S-(hydroxymethyl)mycothiol:NAD+ oxidoreductase (EC 1.1.1.306, 1.2.1.66), encoded by HFBJIN_19760.

formaldehyde oxidation V (bacillithiol-dependent)
- NAD + Formaldehyde + Mycothiol <=> H+ + NADH + S-Formylmycothiol in the cytosol. formaldehyde:NAD+ oxidoreductase (mycothiol-formylating) (EC 1.1.1.306, 1.2.1.66), encoded by HFBJIN_19760.
- NAD + (1S,2R,3R,4S,5S,6R)-2,3,4,5,6-pentahydroxycyclohexyl 2-{[N-acetyl-S-(hydroxymethyl)-L-cysteinyl]amino}-2-deoxy-alpha-D-glucopyranoside <=> H+ + NADH + S-Formylmycothiol in the cytosol. S-(hydroxymethyl)mycothiol:NAD+ oxidoreductase (EC 1.1.1.306, 1.2.1.66), encoded by HFBJIN_19760.

benzoyl-CoA degradation III (anaerobic)
- NADH + 6-Carboxyhex-2-enoyl-CoA => NAD + Pimeloyl-CoA in the cytosol. pimeloyl-CoA:NAD+ oxidoreductase (EC 1.3.1.62), no gene assigned.

clavulanate biosynthesis
- L-Arginine + Glyceraldehyde3-phosphate => Phosphate + H+ + L-N2-(2-Carboxyethyl)arginine in the cytosol. rxn03762 (EC 2.5.1.66), encoded by HFBJIN_01280 or HFBJIN_13655 or HFBJIN_14845.

4-aminobenzoate biosynthesis II
- ADC => H+ + Pyruvate + ABEE in the cytosol. 4-amino-4-deoxychorismate pyruvate-lyase (EC 4.1.3.38), encoded by HFBJIN_20940.

toluene degradation to benzoyl-CoA (anaerobic)
- Fumarate + Toluol => Benzylsuccinate in the cytosol. Benzylsuccinate fumarate-lyase (EC 4.1.99.11), encoded by HFBJIN_01690 or HFBJIN_03950.
- H+ + Benzylsuccinyl-CoA + Electron-transferring flavoprotein => E-Phenylitaconyl-CoA + Reduced electron-transferring flavoprotein in the cytosol. (R)-benzylsuccinyl-CoA:electron transfer flavoprotein oxidoreductase (EC 1.3.8.3), encoded by HFBJIN_01725 or HFBJIN_10560 or HFBJIN_14920.

L-sorbose degradation
- NAD + Sorbitol 6-phosphate <=> H+ + NADH + D-fructose-6-phosphate in the cytosol. D-sorbitol-6-phosphate:NAD 2-oxidoreductase (EC 1.1.1.140), encoded by HFBJIN_01815.
- NAD + D-mannitol-1-phosphate <=> H+ + NADH + 6-O-phosphonato-beta-D-fructofuranose in the cytosol. D-Mannitol-1-phosphate:NAD+ 5-oxidoreductase (EC 1.1.1.17), encoded by HFBJIN_01385 or HFBJIN_01815.

D-sorbitol degradation II
- NAD + Sorbitol 6-phosphate <=> H+ + NADH + D-fructose-6-phosphate in the cytosol. D-sorbitol-6-phosphate:NAD 2-oxidoreductase (EC 1.1.1.140), encoded by HFBJIN_01815.
- NAD + D-mannitol-1-phosphate <=> H+ + NADH + 6-O-phosphonato-beta-D-fructofuranose in the cytosol. D-Mannitol-1-phosphate:NAD+ 5-oxidoreductase (EC 1.1.1.17), encoded by HFBJIN_01385 or HFBJIN_01815.

taurine degradation I
- Pyruvate + Taurine <=> L-Alanine + Sulfoacetaldehyde in the cytosol. taurine:pyruvate aminotransferase (EC 2.6.1.77), encoded by HFBJIN_10025 or HFBJIN_22345 or HFBJIN_22985.

propene degradation
- NAD + 2-(R)-Hydroxypropyl-CoM <=> H+ + NADH + 2-Oxopropyl-CoM in the cytosol. 2-(2-(R)-Hydroxypropylthio)ethanesulfonate dehydrogenase (EC 1.1.1.268), encoded by HFBJIN_05825.

sulfolactate degradation I
- NAD + (S)-3-Sulfolactate <=> H+ + NADH + 3-Sulfopyruvate in the cytosol. (R)-2-Hydroxyacid:NAD+ oxidoreductase (EC 1.1.1.310), encoded by HFBJIN_23340.

vanillin and vanillate degradation I
- H2O + NAD + Vanillin => 2 H+ + NADH + Vanillate in the cytosol. vanillin:NAD oxidoreductase (EC 1.2.1.67), encoded by HFBJIN_04055 or HFBJIN_11770 or HFBJIN_13430 or HFBJIN_25270.
- H2O + NAD + Protocatechualdehyde <=> H+ + NADH + Protocatechuate in the cytosol. Vanillin: NAD oxidoreductase (34dhbald) (EC 1.2.1.67), encoded by HFBJIN_04055 or HFBJIN_11770 or HFBJIN_13430 or HFBJIN_25270.

vanillin and vanillate degradation II
- H2O + NAD + Vanillin => 2 H+ + NADH + Vanillate in the cytosol. vanillin:NAD oxidoreductase (EC 1.2.1.67), encoded by HFBJIN_04055 or HFBJIN_11770 or HFBJIN_13430 or HFBJIN_25270.
- H2O + NAD + Protocatechualdehyde <=> H+ + NADH + Protocatechuate in the cytosol. Vanillin: NAD oxidoreductase (34dhbald) (EC 1.2.1.67), encoded by HFBJIN_04055 or HFBJIN_11770 or HFBJIN_13430 or HFBJIN_25270.

dibenzothiophene desulfurization
- 2 H+ + NADH + FMN => NAD + FMNH2 in the cytosol. FMNH2:NAD+ oxidoreductase (EC 1.5.1.39), encoded by HFBJIN_14380.

two-component alkanesulfonate monooxygenase
- 2 H+ + NADPH + FMN => NADP + FMNH2 in the cytosol. FMNH2:NADP+ oxidoreductase (EC 1.5.1.39), encoded by HFBJIN_14380.

coenzyme M biosynthesis I
- H+ + 3-Sulfopyruvate => CO2 + Sulfoacetaldehyde in the cytosol. sulfopyruvate carboxy-lyase (EC 4.1.1.79), encoded by HFBJIN_01280 or HFBJIN_13655.
- H2O + (2R)-Phosphosulfolactate => Phosphate + (2R)-3-Sulfolactate in the cytosol. (R)-2-phospho-3-sulfolactate phosphohydrolase (EC 3.1.3.71), encoded by HFBJIN_00250.

L-ascorbate degradation I (bacterial, anaerobic)
- L-ribulose-5-phosphate <=> D-Xylulose5-phosphate in the cytosol. L-ribulose-5-phosphate 4-epimerase (EC 5.1.3.4), encoded by HFBJIN_03010 or HFBJIN_22705.

L-ascorbate degradation II (bacterial, aerobic)
- L-ribulose-5-phosphate <=> D-Xylulose5-phosphate in the cytosol. L-ribulose-5-phosphate 4-epimerase (EC 5.1.3.4), encoded by HFBJIN_03010 or HFBJIN_22705.

3,8-divinyl-chlorophyllide a biosynthesis II (anaerobic)
- 2 H2O + 2 ATP + 2 Reducedferredoxin + Protochlorophyllide => 2 Phosphate + 2 ADP + 2 Oxidizedferredoxin + Chlorophyllide in the cytosol. ATP-dependent ferredoxin:protochlorophyllide-a 7,8-oxidoreductase (EC 1.3.7.7), encoded by HFBJIN_03380 or HFBJIN_10395.

3,8-divinyl-chlorophyllide a biosynthesis III (aerobic, light independent)
- 2 H2O + 2 ATP + 2 Reducedferredoxin + Protochlorophyllide => 2 Phosphate + 2 ADP + 2 Oxidizedferredoxin + Chlorophyllide in the cytosol. ATP-dependent ferredoxin:protochlorophyllide-a 7,8-oxidoreductase (EC 1.3.7.7), encoded by HFBJIN_03380 or HFBJIN_10395.

adenosylcobinamideGDP salvage from cobinamide II
- ATP + Adenosylcobyric acid + (R)-1-Aminopropan-2-yl phosphate => Phosphate + H+ + ADP + Adenosyl cobinamide phosphate in the cytosol. adenosylcobyric acid:(R)-1-aminopropan-2-yl phosphate ligase (EC 6.3.1.10), encoded by HFBJIN_07095.
- ATP + 1-Aminopropan-2-ol + Adenosylcobyric acid => Phosphate + H+ + ADP + Adenosyl cobinamide in the cytosol. adenosylcobyric acid:(R)-1-aminopropan-2-ol ligase (ADP-forming) (EC 6.3.1.10), encoded by HFBJIN_07095.

aminopropanol phosphate biosynthesis I
- H+ + L-Threonine phosphate => CO2 + (R)-1-Aminopropan-2-yl phosphate in the cytosol. L-threonine-O-3-phosphate carboxy-lyase (EC 4.1.1.81), encoded by HFBJIN_07100.

pyoverdine I biosynthesis
- L-Glutamate + L-Aspartate4-semialdehyde <=> 2-Oxoglutarate + L-2,4-Diaminobutyrate in the cytosol. L-2,4-diaminobutyrate:2-oxoglutarate 4-aminotransferase (EC 2.6.1.76), encoded by HFBJIN_22345.

rhizobactin 1021 biosynthesis
- L-Glutamate + L-Aspartate4-semialdehyde <=> 2-Oxoglutarate + L-2,4-Diaminobutyrate in the cytosol. L-2,4-diaminobutyrate:2-oxoglutarate 4-aminotransferase (EC 2.6.1.76), encoded by HFBJIN_22345.

ectoine degradation
- L-Glutamate + L-Aspartate4-semialdehyde <=> 2-Oxoglutarate + L-2,4-Diaminobutyrate in the cytosol. L-2,4-diaminobutyrate:2-oxoglutarate 4-aminotransferase (EC 2.6.1.76), encoded by HFBJIN_22345.

baumannoferrin biosynthesis
- L-Glutamate + L-Aspartate4-semialdehyde <=> 2-Oxoglutarate + L-2,4-Diaminobutyrate in the cytosol. L-2,4-diaminobutyrate:2-oxoglutarate 4-aminotransferase (EC 2.6.1.76), encoded by HFBJIN_22345.

sulfoacetaldehyde degradation II
- H2O + NAD + Sulfoacetaldehyde <=> 2 H+ + NADH + Sulfoacetate in the cytosol. sulfoacetaldehyde:NAD+ oxidoreductase (EC 1.2.1.73), encoded by HFBJIN_04055 or HFBJIN_11770 or HFBJIN_13430 or HFBJIN_25270.

formaldehyde oxidation II (glutathione-dependent)
- NAD + S-(Hydroxymethyl)glutathione => H+ + NADH + S-Formylglutathione in the cytosol. S-(hydroxymethyl)glutathione dehydrogenase (EC 1.1.1.284), encoded by HFBJIN_08115.
- NADP + S-(Hydroxymethyl)glutathione => H+ + NADPH + S-Formylglutathione in the cytosol. S-(hydroxymethyl)glutathione:NADP+ oxidoreductase (EC 1.1.1.284), encoded by HFBJIN_08115.

protein S-nitrosylation and denitrosylation
- NAD + S-(Hydroxymethyl)glutathione => H+ + NADH + S-Formylglutathione in the cytosol. S-(hydroxymethyl)glutathione dehydrogenase (EC 1.1.1.284), encoded by HFBJIN_08115.
- NADP + S-(Hydroxymethyl)glutathione => H+ + NADPH + S-Formylglutathione in the cytosol. S-(hydroxymethyl)glutathione:NADP+ oxidoreductase (EC 1.1.1.284), encoded by HFBJIN_08115.

thiosulfate oxidation II (via tetrathionate)
- 2 H2S2O3 + Decylubiquinone <=> Tetrathionate + Decylubiquinol in the cytosol. thiosulfate:6-decylubiquinone oxidoreductase (EC 1.8.5.2), no gene assigned.

vitamin E biosynthesis (tocopherols)
- S-Adenosyl-L-methionine + gamma-Tocopherol => H+ + S-Adenosyl-homocysteine + Vitamin E in the cytosol. S-adenosyl-L-methionine:gamma-tocopherol 5-O-methyltransferase (EC 2.1.1.95), encoded by HFBJIN_25540.
- S-Adenosyl-L-methionine + delta-Tocopherol => H+ + S-Adenosyl-homocysteine + beta-Tocopherol in the cytosol. S-adenosyl-L-methionine:delta-tocopherol 5-O-methyltransferase (EC 2.1.1.95), encoded by HFBJIN_25540.

vitamin E biosynthesis (tocotrienols)
- S-Adenosyl-L-methionine + gamma-Tocopherol => H+ + S-Adenosyl-homocysteine + Vitamin E in the cytosol. S-adenosyl-L-methionine:gamma-tocopherol 5-O-methyltransferase (EC 2.1.1.95), encoded by HFBJIN_25540.
- S-Adenosyl-L-methionine + delta-Tocopherol => H+ + S-Adenosyl-homocysteine + beta-Tocopherol in the cytosol. S-adenosyl-L-methionine:delta-tocopherol 5-O-methyltransferase (EC 2.1.1.95), encoded by HFBJIN_25540.

pyridoxal 5'-phosphate biosynthesis II
- L-Glutamine + Glyceraldehyde3-phosphate + D-Ribulose5-phosphate => 3 H2O + Phosphate + H+ + L-Glutamate + Pyridoxal phosphate in the cytosol. Pyridoxal 5-phosphate synthase (EC 4.3.3.6), encoded by HFBJIN_26040 and HFBJIN_26045.

candicidin biosynthesis
- Acetyl-CoA + carboxybiotin => Malonyl-CoA + BIOT in the cytosol. Acetyl-CoA carbon-dioxide ligase (EC 2.1.3.15), encoded by HFBJIN_05850 and HFBJIN_05855.
- Acetyl-CoA + Carboxybiotin-carboxyl-carrier protein => Malonyl-CoA + Holo-[carboxylase] in the cytosol. Acetyl-CoA:carbon-dioxide ligase (ADP-forming) (EC 2.1.3.15), encoded by HFBJIN_05850 and HFBJIN_05855.

mycobactin biosynthesis
- Malonyl-CoA + ACP => CoA + Malonyl-acyl-carrierprotein- in the cytosol. Malonyl-CoA:[acyl-carrier-protein] S-malonyltransferase (EC 2.3.1.86), encoded by HFBJIN_05820 or HFBJIN_10905.

fatty acid biosynthesis (plant mitochondria)
- Malonyl-CoA + ACP => CoA + Malonyl-acyl-carrierprotein- in the cytosol. Malonyl-CoA:[acyl-carrier-protein] S-malonyltransferase (EC 2.3.1.86), encoded by HFBJIN_05820 or HFBJIN_10905.

mupirocin biosynthesis
- Malonyl-CoA + ACP => CoA + Malonyl-acyl-carrierprotein- in the cytosol. Malonyl-CoA:[acyl-carrier-protein] S-malonyltransferase (EC 2.3.1.86), encoded by HFBJIN_05820 or HFBJIN_10905.

bryostatin biosynthesis
- Malonyl-CoA + ACP => CoA + Malonyl-acyl-carrierprotein- in the cytosol. Malonyl-CoA:[acyl-carrier-protein] S-malonyltransferase (EC 2.3.1.86), encoded by HFBJIN_05820 or HFBJIN_10905.

pederin biosynthesis
- Malonyl-CoA + ACP => CoA + Malonyl-acyl-carrierprotein- in the cytosol. Malonyl-CoA:[acyl-carrier-protein] S-malonyltransferase (EC 2.3.1.86), encoded by HFBJIN_05820 or HFBJIN_10905.

PWY-8438
- Malonyl-CoA + ACP => CoA + Malonyl-acyl-carrierprotein- in the cytosol. Malonyl-CoA:[acyl-carrier-protein] S-malonyltransferase (EC 2.3.1.86), encoded by HFBJIN_05820 or HFBJIN_10905.

vitamin K-epoxide cycle
- H+ + NADH + Menaquinone 7 => NAD + mql7 in the cytosol. quinone reductase (EC 7.1.1.2, 1.6.5.3), encoded by HFBJIN_11105.
- H+ + NADH + 2-Demethylmenaquinone 8 => NAD + 2-Demethylmenaquinol 8 in the cytosol. quinone reductase (EC 7.1.1.2, 1.6.5.3), encoded by HFBJIN_11105.

MQL6-NADH-OXIDO
- H+ + NADH + Menaquinone 7 => NAD + mql7 in the cytosol. quinone reductase (EC 7.1.1.2, 1.6.5.3), encoded by HFBJIN_11105.
- H+ + NADH + 2-Demethylmenaquinone 8 => NAD + 2-Demethylmenaquinol 8 in the cytosol. quinone reductase (EC 7.1.1.2, 1.6.5.3), encoded by HFBJIN_11105.

L-glutamate biosynthesis V
- 2 H+ + 2-Oxoglutarate + L-Glutamine + 2 Reducedferredoxin => 2 L-Glutamate + 2 Oxidizedferredoxin in the cytosol. L-Glutamate:ferredoxin oxidoreductase (transaminating) (EC 1.4.7.1), encoded by HFBJIN_21385.

PYR-ACCOA-FROX
- H+ + CO2 + Acetyl-CoA + 2 Reducedferredoxin <=> Pyruvate + CoA + 2 Oxidizedferredoxin in the cytosol. pyruvate ferredoxin oxidoreductase (EC 1.2.7.1, 1.2.7.2), encoded by HFBJIN_07865.

2-oxobutanoate degradation II
- CoA + 2-Oxobutyrate + 2 Oxidizedferredoxin => H+ + CO2 + Propionyl-CoA + 2 Reducedferredoxin in the cytosol. 2-oxobutanoate:ferredoxin 2-oxidoreductase (CoA-propionylating) (EC 1.2.7.1, 1.2.7.2), encoded by HFBJIN_10270 or HFBJIN_19340.

phosphatidylcholine biosynthesis III
- H+ + S-Adenosyl-homocysteine + Lecithin => S-Adenosyl-L-methionine + Phosphatidyl-N-dimethylethanolamine in the cytosol. S-Adenosyl-L-methionine:phosphatidyl-N-dimethylethanolamine N-methyltransferase (EC 2.1.1.71), encoded by HFBJIN_17165 or HFBJIN_20730.
- S-Adenosyl-L-methionine + Phosphatidyl-N-methylethanolamine <=> S-Adenosyl-homocysteine + Phosphatidyl-N-dimethylethanolamine in the cytosol. S-Adenosyl-L-methionine:phosphatidyl-N-methylethanolamine N-methyltransferase (EC 2.1.1.71), encoded by HFBJIN_17165 or HFBJIN_20730.

phosphatidylcholine biosynthesis IV
- H+ + S-Adenosyl-homocysteine + Lecithin => S-Adenosyl-L-methionine + Phosphatidyl-N-dimethylethanolamine in the cytosol. S-Adenosyl-L-methionine:phosphatidyl-N-dimethylethanolamine N-methyltransferase (EC 2.1.1.71), encoded by HFBJIN_17165 or HFBJIN_20730.
- S-Adenosyl-L-methionine + Phosphatidyl-N-methylethanolamine <=> S-Adenosyl-homocysteine + Phosphatidyl-N-dimethylethanolamine in the cytosol. S-Adenosyl-L-methionine:phosphatidyl-N-methylethanolamine N-methyltransferase (EC 2.1.1.71), encoded by HFBJIN_17165 or HFBJIN_20730.

phosphatidylcholine biosynthesis V
- H+ + S-Adenosyl-homocysteine + Lecithin => S-Adenosyl-L-methionine + Phosphatidyl-N-dimethylethanolamine in the cytosol. S-Adenosyl-L-methionine:phosphatidyl-N-dimethylethanolamine N-methyltransferase (EC 2.1.1.71), encoded by HFBJIN_17165 or HFBJIN_20730.
- S-Adenosyl-L-methionine + Phosphatidyl-N-methylethanolamine <=> S-Adenosyl-homocysteine + Phosphatidyl-N-dimethylethanolamine in the cytosol. S-Adenosyl-L-methionine:phosphatidyl-N-methylethanolamine N-methyltransferase (EC 2.1.1.71), encoded by HFBJIN_17165 or HFBJIN_20730.

acyl carrier protein activation
- CoA + apo-ACP <=> H+ + Adenosine 3-5-bisphosphate + ACP in the cytosol. CoA:apo-[acyl-carrier-protein] pantetheinephosphotransferase (EC 2.7.8.7), encoded by HFBJIN_24795.